Organism: Rattus norvegicus
Category: Metabolic

Summary
A triglyceride (TG, triacylglycerol, TAG, or triacylglyceride) is an ester derived from glycerol and three fatty acids. Triglycerides are the main constituents of body fat in humans and other animals, as well as vegetable fat. They are also present in the blood to enable the bidirectional transference of adipose fat and blood glucose from the liver, and are a major component of human skin oils (Wikipedia). De novo biosynthesis of triglycerides is also known as the phosphatidic acid pathway, and it is mainly associated with the liver and adipose tissue. All membrane-localized enzymes are coloured dark green in the image. First, dihydroxyacetone phosphate (or glycerone phosphate) from glycolysis is used by the cytosolic enzyme glycerol-3-phosphate dehydrogenase [NAD(+)] to synthesize sn-glycerol 3-phosphate. Second, the mitochondrial outer membrane enzyme glycerol-3-phosphate acyltransferase esterifies an acyl-group to the sn-1 position of sn-glycerol 3-phosphate to form 1-acyl-sn-glycerol 3-phosphate (lysophosphatidic acid or LPA). The next three steps are localized to the endoplasmic reticulum membrane. The enzyme 1-acyl-sn-glycerol-3-phosphate acyltransferase converts LPA into phosphatidic acid (1,2-diacyl-sn-glycerol 3-phosphate) by esterifying an acyl-group to the sn-2 position of the glycerol backbone. Next, magnesium-dependent phosphatidate phosphatase catalyzes the conversion of phosphatidic acid into diacylglycerol. Last, the enzyme diacylglycerol O-acyltransferase synthesizes triacylglycerol from diacylglycerol and a fatty acyl-CoA.

Reactions
1. NADH + Dihydroxyacetone phosphate + Hydrogen Ion => NAD + Glycerol 3-phosphate; catalyst: Glycerol-3-phosphate dehydrogenase [NAD(+)], cytoplasmic (Gpd1l)
2. alpha-Linolenoyl-CoA + Glycerol 3-phosphate => Coenzyme A + LPA(18:3(9Z,12Z,15Z)/0:0); catalyst: Glycerol-3-phosphate acyltransferase 2, mitochondrial (Gpat2)
3. Transport: LPA(18:3(9Z,12Z,15Z)/0:0) [Mitochondrial Outer Membrane] => LPA(18:3(9Z,12Z,15Z)/0:0) [Endoplasmic Reticulum Membrane]
4. alpha-Linolenoyl-CoA + LPA(18:3(9Z,12Z,15Z)/0:0) => Coenzyme A + PA(18:3(9Z,12Z,15Z)/18:3(9Z,12Z,15Z)); catalyst: 1-acylglycerol-3-phosphate O-acyltransferase 1
5. Water + PA(18:3(9Z,12Z,15Z)/18:3(9Z,12Z,15Z)) => DG(18:3(9Z,12Z,15Z)/18:3(9Z,12Z,15Z)/0:0) + Phosphate; catalyst: Lipin 2
6. Arachidonyl-CoA + DG(18:3(9Z,12Z,15Z)/18:3(9Z,12Z,15Z)/0:0) => Coenzyme A + TG(18:3(9Z,12Z,15Z)/18:3(9Z,12Z,15Z)/20:4(5Z,8Z,11Z,14Z)); catalyst: Diacylglycerol O-acyltransferase (Dgat1)

Linked pathways
Glycolysis via Dihydroxyacetone phosphate

Proteins
Glycerol-3-phosphate dehydrogenase [NAD(+)] (Gpd1l, D3ZAP9); Glycerol-3-phosphate acyltransferase 2, mitochondrial (Gpat2, D3ZI76); 1-acylglycerol-3-phosphate O-acyltransferase 1; Lipin 2; Diacylglycerol O-acyltransferase 1 (Dgat1, Q9ERM3)

Metabolites
Arachidonyl-CoA; Coenzyme A; DG(18:3(9Z,12Z,15Z)/18:3(9Z,12Z,15Z)/0:0); Dihydroxyacetone phosphate; Glycerol 3-phosphate; Hydrogen Ion; LPA(18:3(9Z,12Z,15Z)/0:0); NAD; NADH; PA(18:3(9Z,12Z,15Z)/18:3(9Z,12Z,15Z)); Phosphate; TG(18:3(9Z,12Z,15Z)/18:3(9Z,12Z,15Z)/20:4(5Z,8Z,11Z,14Z)); Water; alpha-Linolenoyl-CoA

Pathway: De Novo Triacylglycerol Biosynthesis TG(18:3(9Z,12Z,15Z)/18:3(9Z,12Z,15Z)/20:4(5Z,8Z,11Z,14Z)) (SMP0091102, PW092122)